One subsystem of GCA_014931415.1 (dienerlab/2026_strain_course), a genome-scale metabolic model of an organism or community that the file does not name: 26 reactions and 5 genes.

1. Adenosine 5'-monophosphate phosphohydrolase, EC 3.1.3.5
   H2O + AMP -> Phosphate + Adenosine  (cytosol)
   Genes: CP063121_1_1121 or CP063121_1_358 or CP063121_1_434

2. Adenosine:phosphate alpha-D-ribosyltransferase, EC 2.4.2.1
   Phosphate + Adenosine <-> Adenine + Ribose 1-phosphate  (cytosol)
   Genes: CP063121_1_675 or CP063121_1_96

3. Deoxyadenosine:orthophosphate ribosyltransferase, EC 2.4.2.1
   Phosphate + Deoxyadenosine <-> Adenine + deoxyribose-1-phosphate  (cytosol)
   Genes: CP063121_1_675 or CP063121_1_96

4. Deoxyguanosine:orthophosphate ribosyltransferase, EC 2.4.2.1
   Phosphate + Deoxyguanosine <-> Guanine + deoxyribose-1-phosphate  (cytosol)
   Genes: CP063121_1_675 or CP063121_1_96

5. guanosine:phosphate alpha-D-ribosyltransferase, EC 2.4.2.1
   Phosphate + Guanosine <-> Ribose 1-phosphate + Guanine  (cytosol)
   Genes: CP063121_1_675 or CP063121_1_96

6. inosine:phosphate alpha-D-ribosyltransferase, EC 2.4.2.1
   Phosphate + Inosine <-> Ribose 1-phosphate + HYXN  (cytosol)
   Genes: CP063121_1_675 or CP063121_1_96

7. Deoxyinosine:orthophosphate ribosyltransferase, EC 2.4.2.1
   Phosphate + Deoxyinosine <-> HYXN + deoxyribose-1-phosphate  (cytosol)
   Genes: CP063121_1_675 or CP063121_1_96

8. deoxyuridine:orthophosphate 2-deoxy-D-ribosyltransferase, EC 2.4.2.3, 2.4.2.2
   Phosphate + Deoxyuridine <-> Uracil + deoxyribose-1-phosphate  (cytosol)
   Genes: CP063121_1_675 or CP063121_1_96

9. purine-nucleoside:phosphate ribosyltransferase, EC 2.4.2.1
   Phosphate + Nebularine <-> Ribose 1-phosphate + Purine  (cytosol)
   Genes: CP063121_1_675 or CP063121_1_96

10. Cytidine-5'-monophosphate phosphohydrolase, EC 3.1.3.5
   H2O + CMP -> Phosphate + Cytidine  (cytosol)
   Genes: CP063121_1_1121 or CP063121_1_358 or CP063121_1_434

11. Uridine 5'-monophosphate phosphohydrolase, EC 3.1.3.5
   H2O + UMP -> Phosphate + Uridine  (cytosol)
   Genes: CP063121_1_1121 or CP063121_1_358 or CP063121_1_434

12. Inosine 5'-monophosphate phosphohydrolase, EC 3.1.3.5
   H2O + IMP -> Phosphate + Inosine  (cytosol)
   Genes: CP063121_1_1121 or CP063121_1_358 or CP063121_1_434

13. Guanosine 5'-monophosphate phosphohydrolase, EC 3.1.3.5
   H2O + GMP -> Phosphate + Guanosine  (cytosol)
   Genes: CP063121_1_1121 or CP063121_1_358 or CP063121_1_434

14. Thymidylate 5'-phosphohydrolase, EC 3.1.3.5
   H2O + dTMP -> Phosphate + Thymidine  (cytosol)
   Genes: CP063121_1_1121 or CP063121_1_358 or CP063121_1_434

15. 2'-Deoxycytidine 5'-monophosphate phosphohydrolase, EC 3.1.3.5
   H2O + dCMP -> Phosphate + Deoxycytidine  (cytosol)
   Genes: CP063121_1_1121 or CP063121_1_358 or CP063121_1_434

16. 2'-Deoxyguanosine 5'-monophosphate phosphohydrolase, EC 3.1.3.5
   H2O + dGMP -> Phosphate + Deoxyguanosine  (cytosol)
   Genes: CP063121_1_1121 or CP063121_1_358 or CP063121_1_434

17. 2'-Deoxyadenosine 5'-monophosphate phosphohydrolase, EC 3.1.3.5
   H2O + dAMP -> Phosphate + Deoxyadenosine  (cytosol)
   Genes: CP063121_1_1121 or CP063121_1_358 or CP063121_1_434

18. 2'-Deoxyuridine 5'-monophosphate phosphohydrolase, EC 3.1.3.5
   H2O + dUMP -> Phosphate + Deoxyuridine  (cytosol)
   Genes: CP063121_1_1121 or CP063121_1_358 or CP063121_1_434

19. Nicotinamide ribonucleotide phosphohydrolase, EC 3.1.3.5
   H2O + Nicotinamide ribonucleotide -> Phosphate + N-Ribosylnicotinamide  (cytosol)
   Genes: CP063121_1_1121 or CP063121_1_358 or CP063121_1_434

20. N-Ribosylnicotinamide:orthophosphate ribosyltransferase, EC 2.4.2.1
   Phosphate + N-Ribosylnicotinamide -> H+ + Ribose 1-phosphate + Nicotinamide  (cytosol)
   Genes: CP063121_1_675 or CP063121_1_96

21. Xanthosine 5'-phosphate phosphohydrolase, EC 3.1.3.5
   H2O + XMP -> Phosphate + Xanthosine  (cytosol)
   Genes: CP063121_1_1121 or CP063121_1_358 or CP063121_1_434

22. Xanthosine:orthophosphate ribosyltransferase, EC 2.4.2.1
   Phosphate + Xanthosine -> Ribose 1-phosphate + XAN  (cytosol)
   Genes: CP063121_1_675 or CP063121_1_96

23. Nicotinate D-ribonucleotide phosphohydrolase, EC 3.1.3.5
   H2O + Nicotinate ribonucleotide -> Phosphate + Nicotinate D-ribonucleoside  (cytosol)
   Genes: CP063121_1_1121 or CP063121_1_358 or CP063121_1_434

24. Nicotinate D-ribonucleoside:orthophosphate ribosyltransferase, EC 2.4.2.1
   Phosphate + Nicotinate D-ribonucleoside -> H+ + Ribose 1-phosphate + Niacin  (cytosol)
   Genes: CP063121_1_675 or CP063121_1_96

25. 5'-ribonucleotide phosphohydrolase, EC 3.1.3.5
   H2O + 5'-Ribonucleotide -> Phosphate + H+ + Ribonucleoside  (cytosol)
   Genes: CP063121_1_1121 or CP063121_1_358 or CP063121_1_434

26. 5'-nucleotidase (dIMP), EC 3.1.3.5
   H2O + dIMP -> Phosphate + Deoxyinosine  (cytosol)
   Genes: CP063121_1_1121 or CP063121_1_358 or CP063121_1_434

Genes: CP063121_1_1121, CP063121_1_358, CP063121_1_434, CP063121_1_675, CP063121_1_96

Subsystem: guanosine nucleotides degradation III